One subsystem of Test_Vnatri (27410/group-assignment-2021-Group-69420-lycopene-production-in-S.cerevisiae), a genome-scale metabolic model of an organism or community that the file does not name: 4 reactions and 1 gene.
The model file names no subsystems; reactions are grouped by the subsystem or pathway that their identifiers have in BiGG, VMH, KEGG or MetaCyc, so a group may be only a fragment of its pathway.

1. Alpha-glucuronidase, de-branching xylan
   H2O + Xylan (4 backbone units, 1 glcur side chain) ⇌ D-Glucuronate + Xylotetraose  (cytosol)

2. Exo-xylosidase
   3 H2O + Xylotetraose ⇌ 4 D-Xylose  (cytosol)
   Genes: WP_020335339.1

3. Exo-xylosidase
   2 H2O + Xylotriose ⇌ 3 D-Xylose  (cytosol)
   Genes: WP_020335339.1

4. Exo-xylosidase
   H2O + Xylobiose ⇌ 2 D-Xylose  (cytosol)
   Genes: WP_020335339.1

Subsystem: Xylan Metabolism